Cardiolipin Biosynthesis CL(10:0/10:0/20:1(13Z)/28:1(9Z)) (PW003660)

Organism: Saccharomyces cerevisiae S288C
Source: YMDB

Reactions of these enzymes among the pathway's metabolites
1. PA(10:0/10:0) + Hydrogen Ion + Cytidine triphosphate => Pyrophosphate + CDP-DG(10:0/10:0); enzyme: Phosphatidate cytidylyltransferase (CDS1), Phosphatidate cytidylyltransferase, mitochondrial (TAM41)
2. CDP-DG(10:0/10:0) + Glycerol 3-phosphate => PGP(10:0/10:0) + hydron + Cytidine monophosphate; enzyme: CDP-diacylglycerol--glycerol-3-phosphate 3-phosphatidyltransferase (PGS1)
3. PGP(10:0/10:0) + water => phosphate + PG(10:0/10:0); enzyme: Phosphatidylglycerophosphatase GEP4, mitochondrial (GEP4)
4. PG(10:0/10:0) + CDP-DG(20:1(13Z)/28:1(9Z)) => Cytidine monophosphate + Hydrogen Ion + CL(10:0/10:0/20:1(13Z)/28:1(9Z)); enzyme: Cardiolipin synthase (CRD1)
5. CL(10:0/10:0/20:1(13Z)/28:1(9Z)) => 1-MLCL(0:0/10:0/10:0/20:1(13Z)); enzyme: Cld1p (N1P9W4)
6. 2-MLCL(16:0/16:0/16:0/0:0) => CL(10:0/10:0/20:1(13Z)/28:1(9Z)); enzyme: Taz1p (N1NWI7)

Proteins
Probable 1-acyl-sn-glycerol-3-phosphate acyltransferase (SLC1, YDL052C, P33333); Glycerol-3-phosphate O-acyltransferase 1 (GPT1, YBL011W, P32784); Glycerol-3-phosphate O-acyltransferase 2 (GPT2, YKR067W, P36148); Lysophospholipid acyltransferase (ALE1, YOR175C, Q08548); CDP-diacylglycerol--glycerol-3-phosphate 3-phosphatidyltransferase (PGS1, YCL004W, P25578); Phosphatidate cytidylyltransferase (CDS1, YBR029C, P38221); Cardiolipin synthase (CRD1, YDL142C, Q07560); Lipase 5 (TGL5, YOR081C, Q12043); Lipase 4 (TGL4, YKR089C, P36165); Phosphatidylglycerophosphatase GEP4, mitochondrial (GEP4, YHR100C, P38812); Taz1p (N1NWI7); Cld1p (N1P9W4); Mitochondrial distribution and morphology protein 35 (MDM35, YKL053C-A, O60200); Mitochondrial distribution and morphology protein 10 (MDM10, YAL010C, P18409); Maintenance of mitochondrial morphology protein 1 (MMM1, YLL006W, P41800); Mitochondrial distribution and morphology protein 34 (MDM34, YGL219C, P53083); Phosphatidate cytidylyltransferase, mitochondrial (TAM41, YGR046W, P53230); Protein UPS1, mitochondrial (UPS1, YLR193C, Q05776); Lysophosphatidic acid:oleoyl-CoA acyltransferase 1 (LOA1, YPR139C, Q06508); Mitochondrial distribution and morphology protein 12 (MDM12, YOL009C, Q92328)

Metabolites
Coenzyme A; Glycerol 3-phosphate; Pyrophosphate; LPA(16:0/0:0); Cytidine triphosphate; Palmityl-CoA; Dihydroxyacetone phosphate; Cytidine monophosphate; NADPH; NADP; hexadec-2-enoyl-CoA; palmitoyl-CoA; hydron; water; phosphate; PA(16:0/16:1(9Z)); CL(10:0/10:0/20:1(13Z)/28:1(9Z)); 1-MLCL(0:0/10:0/10:0/20:1(13Z)); 2-MLCL(16:0/16:0/16:0/0:0); CDP-DG(10:0/10:0); CDP-DG(20:1(13Z)/28:1(9Z)); PA(10:0/10:0); Glycerone phosphate; PG(10:0/10:0); PGP(10:0/10:0)